One subsystem of 1338 (emmaatlls/git_repository_emma), a genome-scale metabolic model of an organism or community that the file does not name: 12 reactions and 12 genes.
The model file names no subsystems; reactions are grouped by the subsystem or pathway that their identifiers have in BiGG, VMH, KEGG or MetaCyc, so a group may be only a fragment of its pathway.

1. Agmatine deaminase, EC 3.5.3.12
   Agmatine + H2O -> N-Carbamoylputrescine + Ammonium  (cytosol)
   Genes: JHFHOD_05923

2. N-carbamoylputrescine amidohydrolase
   N-Carbamoylputrescine + 2 H2O + H+ -> Bicarbonate + Ammonium + Putrescine  (cytosol)
   Genes: JHFHOD_05922

3. Allantoinase, EC 3.5.2.5
   Allantoin + H2O -> Allantoate + H+  (cytosol)
   Genes: JHFHOD_00763 or JHFHOD_02240 or JHFHOD_03885

4. Allantoate amidinohydrolase
   Allantoate + H2O + 2 H+ -> CO2 + Ammonium + S-ureidoglycine  (cytosol)
   Genes: JHFHOD_02570

5. Ureidoglycine aminohydrolase
   H2O + S-ureidoglycine -> Ammonium + (-)-Ureidoglycolate  (cytosol)
   Genes: JHFHOD_00765

6. Ureidoglycolate hydrolase, EC 3.5.1.116, 3.5.3.19
   H2O + 2 H+ + (-)-Ureidoglycolate -> CO2 + Glyoxylate + 2 Ammonium  (cytosol)

7. Glycine cleavage system, cytosol, EC 1.4.4.2, 1.8.1.4, 2.1.2.10
   CO2 + 5,10-Methylenetetrahydrofolate + NADH + Ammonium -> Glycine + NAD+ + 5,6,7,8-Tetrahydrofolate  (cytosol)
   Genes: JHFHOD_03084

8. Nitric oxide dioxygenase, EC 1.14.12.17
   NADH + 2 Nitric oxide + 2 O2 -> H+ + NAD+ + 2 Nitrate  (cytosol)
   Genes: JHFHOD_01333

9. Ferredoxin-nitrate reductase, EC 1.7.7.2
   2 Reduced ferredoxin + 2 H+ + Nitrate -> 2 Oxidized ferredoxin + H2O + Nitrite  (cytosol)
   Genes: JHFHOD_01430

10. Nitrite Reductase (NADPH), EC 1.7.1.4
   5 H+ + 3 NADPH + Nitrite -> 2 H2O + 3 NADP+ + Ammonium  (cytosol)
   Genes: JHFHOD_01426

11. Nitrate reductase (Cytochrome c) periplasmic
   2 Ferrocytochrome C [cytosol] + 4 H+ [cytosol] + Nitrate [cytosol] -> 2 Ferricytochrome c [cytosol] + H2O [cytosol] + 2 H+ [periplasm] + Nitrite [cytosol]
   Genes: JHFHOD_05557

12. Nitric oxide dioxygenase, EC 1.14.12.17
   NADPH + 2 Nitric oxide + 2 O2 -> H+ + NADP+ + 2 Nitrate  (cytosol)
   Genes: JHFHOD_01333

Genes: JHFHOD_05923, JHFHOD_02570, JHFHOD_00763, JHFHOD_02240, JHFHOD_03885, JHFHOD_05922, JHFHOD_03084, JHFHOD_01430, JHFHOD_05557, JHFHOD_01333, JHFHOD_01426, JHFHOD_00765

Subsystem: Nitrogen metabolism